Reactions with no subsystem in an organism or community that the file does not name (part 29 of 115)
Subsystem of modelKMX_Insulin (edkerk/pcSecYeastSpecies), a genome-scale metabolic model of an organism or community that the file does not name. It holds 17127 reactions and 738 genes.

5395. KLMA_30545_M9_Survaliancecplx formation of misfoled protein_Yos9p_Hrd3p_Hrd1p_Usa1p_Der1p (KLMA_30545_ERADL_sec_Cue1p_Ubc6p_Ubc7p_Yos9p_Hrd1p_Hrd3p_Der1p_Usa1p_complex)
   KLMA_30545_M9_misf_G4 -> KLMA_30545_M9_misf_G5  (endoplasmic reticulum)

5396. KLMA_30545_degradation_misfolding_c
   KLMA 30545 misfolding -> KLMA 30545 subunit  (cytoplasm)

5397. r_KLMA_30545_subunit_degradation
   473 ATP + 473 H2O + KLMA 30545 subunit -> 473 H+ + 473 ADP + 473 phosphate + 27 L-glycine + 21 L-serine + 22 L-glutamate + 16 L-glutamine + 19 L-aspartate + 16 L-alanine + 30 L-asparagine + 11 L-arginine + 18 L-threonine + 9 L-cysteine + 8 L-methionine + 44 L-leucine + 24 L-valine + 27 L-isoleucine + 25 L-lysine + 12 L-proline + 7 L-histidine + 16 L-phenylalanine + 13 L-tyrosine  (cytoplasm)

5398. KLMA 30545 M9 cycle accumulation (KLMA_30545_cycle_accumulation)
   KLMA_30545_M9_misf -> KLMA_30545_M9_misf2  (endoplasmic reticulum)

5399. KLMA 30545 M8 GLNG Golgi N linked glycosylation I sec Och1p complex (KLMA_30545_GLNG_Golgi_N_linked_glycosylation_I_sec_Och1p_complex)
   5 GDP-alpha-D-mannose[Golgi] + KLMA 30545 M8[Golgi] -> 5 GDP[Golgi] + KLMA 30545 M8 GNG G1[Golgi]  (Golgi)

5400. KLMA 30545 M8 GLNG Golgi N linked glycosylation II sec MPOLI complex (KLMA_30545_GLNG_Golgi_N_linked_glycosylation_II_sec_MPOLI_complex)
   5 GDP-alpha-D-mannose[Golgi] + KLMA 30545 M8 GNG G1[Golgi] -> 5 GDP[Golgi] + KLMA 30545 M8 GNG G2[Golgi]  (Golgi)

5401. KLMA 30545 M8 GLNG Golgi N linked glycosylation III sec MPoLII complex (KLMA_30545_GLNG_Golgi_N_linked_glycosylation_III_sec_MPoLII_complex)
   39 GDP-alpha-D-mannose[Golgi] + KLMA 30545 M8 GNG G2[Golgi] -> 39 GDP[Golgi] + KLMA 30545 M8 GNG G3[Golgi]  (Golgi)

5402. KLMA 30545 M8 GLNG Golgi N linked glycosylation II sec Mnn1p Mnn2p Mnn5p complex (KLMA_30545_GLNG_Golgi_N_linked_glycosylation_II_sec_Mnn1p_Mnn2p_Mnn5p_complex)
   5 GDP-alpha-D-mannose[Golgi] + KLMA 30545 M8 GNG G3[Golgi] -> 5 GDP[Golgi] + KLMA 30545 M8 GNG G4[Golgi]  (Golgi)

5403. KLMA_30545_M8_GNG_G4 Mature (KLMA_30545_Mature)
   KLMA 30545 M8 GNG G4[Golgi] -> KLMA 30545 M8 GNG G4 mature[Golgi]  (Golgi)

5404. KLMA_30583_ERAD2B
   KLMA_30583_misf -> KLMA_30583_misf_G1  (endoplasmic reticulum)

5405. KLMA_30583_ER no real function3 (KLMA_30583_ERAD3B)
   KLMA_30583_misf_G1 -> KLMA_30583_misf_G2  (endoplasmic reticulum)

5406. KLMA_30583_ER no real function4 (KLMA_30583_ERAD4B)
   KLMA_30583_misf_G2 -> KLMA_30583_misf_G3  (endoplasmic reticulum)

5407. KLMA 30583 GPImisfoldII (KLMA_30583_ERAD5B)
   KLMA_30583_misf_G3 -> KLMA_30583_misf_G4  (endoplasmic reticulum)

5408. KLMA_30583_Survaliancecplx formation of misfoled protein_Yos9p_Hrd3p_Hrd1p_Usa1p_Der1p (KLMA_30583_ERADL_sec_Cue1p_Ubc6p_Ubc7p_Yos9p_Hrd1p_Hrd3p_Der1p_Usa1p_complex)
   KLMA_30583_misf_G4 -> KLMA_30583_misf_G5  (endoplasmic reticulum)

5409. KLMA 30583 ERAD sec Dsk2p Rad23p Uba1p complex (KLMA_30583_ERAD7C_sec_Dsk2p_Rad23p_Uba1p_complex)
   KLMA 30583 misf G6 -> KLMA 30583 misfolding  (cytoplasm)

5410. KLMA_30583_degradation_misfolding_c
   KLMA 30583 misfolding -> KLMA 30583 subunit  (cytoplasm)

5411. r_KLMA_30583_subunit_degradation
   780 ATP + 780 H2O + KLMA 30583 subunit -> 780 H+ + 780 ADP + 780 phosphate + 39 L-glycine + 49 L-serine + 29 L-glutamate + 17 L-glutamine + 28 L-aspartate + 52 L-alanine + 18 L-asparagine + 22 L-arginine + 28 L-threonine + 9 L-cysteine + 5 L-tryptophan + 17 L-methionine + 70 L-leucine + 47 L-valine + 53 L-isoleucine + 34 L-lysine + 24 L-proline + 9 L-histidine + 27 L-phenylalanine + 24 L-tyrosine  (cytoplasm)

5412. KLMA_30583_cycle_accumulation
   KLMA_30583_misf -> KLMA_30583_misf2  (endoplasmic reticulum)

5413. KLMA_30583 Mature (KLMA_30583_Mature)
   KLMA_30583[Golgi] -> KLMA 30583 mature[Golgi]  (Golgi)

5414. KLMA_30595_ERAD2B
   KLMA_30595_misf -> KLMA_30595_misf_G1  (endoplasmic reticulum)

5415. KLMA_30595_ER no real function3 (KLMA_30595_ERAD3B)
   KLMA_30595_misf_G1 -> KLMA_30595_misf_G2  (endoplasmic reticulum)

5416. KLMA_30595_ER no real function4 (KLMA_30595_ERAD4B)
   KLMA_30595_misf_G2 -> KLMA_30595_misf_G3  (endoplasmic reticulum)

5417. KLMA 30595 GPImisfoldII (KLMA_30595_ERAD5B)
   KLMA_30595_misf_G3 -> KLMA_30595_misf_G4  (endoplasmic reticulum)

5418. KLMA_30595_Survaliancecplx formation of misfoled protein_Yos9p_Hrd3p_Hrd1p_Usa1p_Der1p (KLMA_30595_ERADL_sec_Cue1p_Ubc6p_Ubc7p_Yos9p_Hrd1p_Hrd3p_Der1p_Usa1p_complex)
   KLMA_30595_misf_G4 -> KLMA_30595_misf_G5  (endoplasmic reticulum)

5419. KLMA 30595 ERAD sec Dsk2p Rad23p Uba1p complex (KLMA_30595_ERAD7C_sec_Dsk2p_Rad23p_Uba1p_complex)
   KLMA 30595 misf G6 -> KLMA 30595 misfolding  (cytoplasm)

5420. KLMA_30595_degradation_misfolding_c
   KLMA 30595 misfolding -> KLMA 30595 subunit  (cytoplasm)

5421. r_KLMA_30595_subunit_degradation
   859 ATP + 859 H2O + KLMA 30595 subunit -> 859 H+ + 859 ADP + 859 phosphate + 29 L-glycine + 50 L-serine + 36 L-glutamate + 21 L-glutamine + 51 L-aspartate + 27 L-alanine + 36 L-asparagine + 27 L-arginine + 41 L-threonine + 14 L-cysteine + 8 L-tryptophan + 12 L-methionine + 78 L-leucine + 43 L-valine + 43 L-isoleucine + 46 L-lysine + 30 L-proline + 8 L-histidine + 37 L-phenylalanine + 25 L-tyrosine  (cytoplasm)

5422. KLMA_30595_cycle_accumulation
   KLMA_30595_misf -> KLMA_30595_misf2  (endoplasmic reticulum)

5423. KLMA_30595 Mature (KLMA_30595_Mature)
   KLMA_30595[Golgi] -> KLMA 30595 mature[Golgi]  (Golgi)

5424. KLMA_30601_ERAD2B
   KLMA_30601_misf -> KLMA_30601_misf_G1  (endoplasmic reticulum)

5425. KLMA_30601_ER no real function3 (KLMA_30601_ERAD3B)
   KLMA_30601_misf_G1 -> KLMA_30601_misf_G2  (endoplasmic reticulum)

5426. KLMA_30601_ER no real function4 (KLMA_30601_ERAD4B)
   KLMA_30601_misf_G2 -> KLMA_30601_misf_G3  (endoplasmic reticulum)

5427. KLMA 30601 GPImisfoldII (KLMA_30601_ERAD5B)
   KLMA_30601_misf_G3 -> KLMA_30601_misf_G4  (endoplasmic reticulum)

5428. KLMA_30601_Survaliancecplx formation of misfoled protein_Yos9p_Hrd3p_Hrd1p_Usa1p_Der1p (KLMA_30601_ERADL_sec_Cue1p_Ubc6p_Ubc7p_Yos9p_Hrd1p_Hrd3p_Der1p_Usa1p_complex)
   KLMA_30601_misf_G4 -> KLMA_30601_misf_G5  (endoplasmic reticulum)

5429. KLMA 30601 ERAD sec Dsk2p Rad23p Uba1p complex (KLMA_30601_ERAD7C_sec_Dsk2p_Rad23p_Uba1p_complex)
   KLMA 30601 misf G6 -> KLMA 30601 misfolding  (cytoplasm)

5430. KLMA_30601_degradation_misfolding_c
   KLMA 30601 misfolding -> KLMA 30601 subunit  (cytoplasm)

5431. r_KLMA_30601_subunit_degradation
   718 ATP + 718 H2O + KLMA 30601 subunit -> 718 H+ + 718 ADP + 718 phosphate + 54 L-glycine + 50 L-serine + 24 L-glutamate + 12 L-glutamine + 18 L-aspartate + 49 L-alanine + 21 L-asparagine + 17 L-arginine + 33 L-threonine + 6 L-cysteine + 12 L-tryptophan + 9 L-methionine + 57 L-leucine + 28 L-valine + 44 L-isoleucine + 29 L-lysine + 19 L-proline + 5 L-histidine + 45 L-phenylalanine + 22 L-tyrosine  (cytoplasm)

5432. KLMA_30601_cycle_accumulation
   KLMA_30601_misf -> KLMA_30601_misf2  (endoplasmic reticulum)

5433. KLMA_30601 Mature (KLMA_30601_Mature)
   KLMA_30601[Golgi] -> KLMA 30601 mature[Golgi]  (Golgi)

5434. KLMA_30607_ERAD2B
   KLMA_30607_misf -> KLMA_30607_misf_G1  (endoplasmic reticulum)

5435. KLMA_30607_ER no real function3 (KLMA_30607_ERAD3B)
   KLMA_30607_misf_G1 -> KLMA_30607_misf_G2  (endoplasmic reticulum)

5436. KLMA_30607_ER no real function4 (KLMA_30607_ERAD4B)
   KLMA_30607_misf_G2 -> KLMA_30607_misf_G3  (endoplasmic reticulum)

5437. KLMA 30607 GPImisfoldII (KLMA_30607_ERAD5B)
   KLMA_30607_misf_G3 -> KLMA_30607_misf_G4  (endoplasmic reticulum)

5438. KLMA_30607_Survaliancecplx formation of misfoled protein_Yos9p_Hrd3p_Hrd1p_Usa1p_Der1p (KLMA_30607_ERADL_sec_Cue1p_Ubc6p_Ubc7p_Yos9p_Hrd1p_Hrd3p_Der1p_Usa1p_complex)
   KLMA_30607_misf_G4 -> KLMA_30607_misf_G5  (endoplasmic reticulum)

5439. KLMA 30607 ERAD sec Dsk2p Rad23p Uba1p complex (KLMA_30607_ERAD7C_sec_Dsk2p_Rad23p_Uba1p_complex)
   KLMA 30607 misf G6 -> KLMA 30607 misfolding  (cytoplasm)

5440. KLMA_30607_degradation_misfolding_c
   KLMA 30607 misfolding -> KLMA 30607 subunit  (cytoplasm)

5441. r_KLMA_30607_subunit_degradation
   877 ATP + 877 H2O + KLMA 30607 subunit -> 877 H+ + 877 ADP + 877 phosphate + 50 L-glycine + 76 L-serine + 26 L-glutamate + 22 L-glutamine + 31 L-aspartate + 35 L-alanine + 30 L-asparagine + 31 L-arginine + 36 L-threonine + 5 L-cysteine + 15 L-tryptophan + 19 L-methionine + 67 L-leucine + 47 L-valine + 55 L-isoleucine + 31 L-lysine + 32 L-proline + 13 L-histidine + 32 L-phenylalanine + 23 L-tyrosine  (cytoplasm)

5442. KLMA_30607_cycle_accumulation
   KLMA_30607_misf -> KLMA_30607_misf2  (endoplasmic reticulum)

5443. KLMA_30607 Mature (KLMA_30607_Mature)
   KLMA_30607[Golgi] -> KLMA 30607 mature[Golgi]  (Golgi)

5444. KLMA 30617 M9 ERAD2B (KLMA_30617_ERAD2B)
   KLMA_30617_M9_misf -> KLMA_30617_M9_misf_G1  (endoplasmic reticulum)

5445. KLMA 30617 M9 GPImisfoldII (KLMA_30617_ERAD5B)
   KLMA_30617_M9_misf_G3 -> KLMA_30617_M9_misf_G4  (endoplasmic reticulum)

5446. KLMA_30617_M9_Survaliancecplx formation of misfoled protein_Yos9p_Hrd3p_Hrd1p_Usa1p_Der1p (KLMA_30617_ERADL_sec_Cue1p_Ubc6p_Ubc7p_Yos9p_Hrd1p_Hrd3p_Der1p_Usa1p_complex)
   KLMA_30617_M9_misf_G4 -> KLMA_30617_M9_misf_G5  (endoplasmic reticulum)

5447. KLMA_30617_degradation_misfolding_c
   KLMA 30617 misfolding -> KLMA 30617 subunit  (cytoplasm)

5448. r_KLMA_30617_subunit_degradation
   491 ATP + 491 H2O + KLMA 30617 subunit -> 491 H+ + 491 ADP + 491 phosphate + 33 L-glycine + 26 L-serine + 17 L-glutamate + 14 L-glutamine + 14 L-aspartate + 27 L-alanine + 22 L-asparagine + 9 L-arginine + 13 L-threonine + 8 L-cysteine + 9 L-tryptophan + 14 L-methionine + 41 L-leucine + 32 L-valine + 26 L-isoleucine + 26 L-lysine + 8 L-proline + 3 L-histidine + 16 L-phenylalanine + 21 L-tyrosine  (cytoplasm)

5449. KLMA 30617 M9 cycle accumulation (KLMA_30617_cycle_accumulation)
   KLMA_30617_M9_misf -> KLMA_30617_M9_misf2  (endoplasmic reticulum)

5450. KLMA 30617 M8 GLNG Golgi N linked glycosylation I sec Och1p complex (KLMA_30617_GLNG_Golgi_N_linked_glycosylation_I_sec_Och1p_complex)
   2 GDP-alpha-D-mannose[Golgi] + KLMA 30617 M8[Golgi] -> 2 GDP[Golgi] + KLMA 30617 M8 GNG G1[Golgi]  (Golgi)

5451. KLMA 30617 M8 GLNG Golgi N linked glycosylation II sec MPOLI complex (KLMA_30617_GLNG_Golgi_N_linked_glycosylation_II_sec_MPOLI_complex)
   2 GDP-alpha-D-mannose[Golgi] + KLMA 30617 M8 GNG G1[Golgi] -> 2 GDP[Golgi] + KLMA 30617 M8 GNG G2[Golgi]  (Golgi)

5452. KLMA 30617 M8 GLNG Golgi N linked glycosylation III sec MPoLII complex (KLMA_30617_GLNG_Golgi_N_linked_glycosylation_III_sec_MPoLII_complex)
   15.6 GDP-alpha-D-mannose[Golgi] + KLMA 30617 M8 GNG G2[Golgi] -> 15.6 GDP[Golgi] + KLMA 30617 M8 GNG G3[Golgi]  (Golgi)

5453. KLMA 30617 M8 GLNG Golgi N linked glycosylation II sec Mnn1p Mnn2p Mnn5p complex (KLMA_30617_GLNG_Golgi_N_linked_glycosylation_II_sec_Mnn1p_Mnn2p_Mnn5p_complex)
   2 GDP-alpha-D-mannose[Golgi] + KLMA 30617 M8 GNG G3[Golgi] -> 2 GDP[Golgi] + KLMA 30617 M8 GNG G4[Golgi]  (Golgi)

5454. KLMA_30617_M8_GNG_G4 Mature (KLMA_30617_Mature)
   KLMA 30617 M8 GNG G4[Golgi] -> KLMA 30617 M8 GNG G4 mature[Golgi]  (Golgi)

5455. KLMA_30631 folding into m (KLMA_30631_folding_m)
   KLMA 30631 peptide -> KLMA 30631 folding  (mitochondrion)

5456. KLMA_30631 Misfolding (KLMA_30631_misfold_m)
   KLMA 30631 folding -> KLMA 30631 misfolding  (mitochondrion)

5457. KLMA_30631 Misfolding (KLMA_30631_degradation_misfolding_m)
   KLMA 30631 misfolding -> KLMA 30631 subunit  (mitochondrion)

5458. KLMA_30640 folding into p (KLMA_30640_folding_p)
   KLMA 30640 peptide -> KLMA 30640 folding  (peroxisome)

5459. KLMA_30640 Misfolding (KLMA_30640_misfold_p)
   KLMA 30640 folding -> KLMA 30640 misfolding  (peroxisome)

5460. KLMA_30640 Misfolding (KLMA_30640_degradation_misfolding_p)
   KLMA 30640 misfolding -> KLMA 30640 subunit  (peroxisome)

5461. KLMA_30654 folding into m (KLMA_30654_folding_m)
   KLMA 30654 peptide -> KLMA 30654 folding  (mitochondrion)

5462. KLMA_30654 Misfolding (KLMA_30654_misfold_m)
   KLMA 30654 folding -> KLMA 30654 misfolding  (mitochondrion)

5463. KLMA_30654 Misfolding (KLMA_30654_degradation_misfolding_m)
   KLMA 30654 misfolding -> KLMA 30654 subunit  (mitochondrion)

5464. KLMA_30672 folding into v (KLMA_30672_folding_v)
   KLMA 30672 peptide -> KLMA 30672 folding  (vacuole)

5465. KLMA_30672 Misfolding (KLMA_30672_misfold_v)
   KLMA 30672 folding -> KLMA 30672 misfolding  (vacuole)

5466. KLMA_30672 Misfolding (KLMA_30672_degradation_misfolding_v)
   KLMA 30672 misfolding -> KLMA 30672 subunit  (vacuole)

5467. KLMA_30679 folding into m (KLMA_30679_folding_m)
   KLMA 30679 peptide -> KLMA 30679 folding  (mitochondrion)

5468. KLMA_30679 Misfolding (KLMA_30679_misfold_m)
   KLMA 30679 folding -> KLMA 30679 misfolding  (mitochondrion)

5469. KLMA_30679 Misfolding (KLMA_30679_degradation_misfolding_m)
   KLMA 30679 misfolding -> KLMA 30679 subunit  (mitochondrion)

5470. KLMA_30695 folding into m (KLMA_30695_folding_m)
   KLMA 30695 peptide -> KLMA 30695 folding  (mitochondrion)

5471. KLMA_30695 Misfolding (KLMA_30695_misfold_m)
   KLMA 30695 folding -> KLMA 30695 misfolding  (mitochondrion)

5472. KLMA_30695 Misfolding (KLMA_30695_degradation_misfolding_m)
   KLMA 30695 misfolding -> KLMA 30695 subunit  (mitochondrion)

5473. KLMA_30722 folding into m (KLMA_30722_folding_m)
   KLMA 30722 peptide -> KLMA 30722 folding  (mitochondrion)

5474. KLMA_30722 Misfolding (KLMA_30722_misfold_m)
   KLMA 30722 folding -> KLMA 30722 misfolding  (mitochondrion)

5475. KLMA_30722 Misfolding (KLMA_30722_degradation_misfolding_m)
   KLMA 30722 misfolding -> KLMA 30722 subunit  (mitochondrion)

5476. KLMA_30728_ERAD2B
   KLMA_30728_misf -> KLMA_30728_misf_G1  (endoplasmic reticulum)

5477. KLMA_30728_ER no real function3 (KLMA_30728_ERAD3B)
   KLMA_30728_misf_G1 -> KLMA_30728_misf_G2  (endoplasmic reticulum)

5478. KLMA_30728_ER no real function4 (KLMA_30728_ERAD4B)
   KLMA_30728_misf_G2 -> KLMA_30728_misf_G3  (endoplasmic reticulum)

5479. KLMA 30728 GPImisfoldII (KLMA_30728_ERAD5B)
   KLMA_30728_misf_G3 -> KLMA_30728_misf_G4  (endoplasmic reticulum)

5480. KLMA_30728_Survaliancecplx formation of misfoled protein_Yos9p_Hrd3p_Hrd1p_Usa1p_Der1p (KLMA_30728_ERADL_sec_Cue1p_Ubc6p_Ubc7p_Yos9p_Hrd1p_Hrd3p_Der1p_Usa1p_complex)
   KLMA_30728_misf_G4 -> KLMA_30728_misf_G5  (endoplasmic reticulum)

5481. KLMA 30728 ERAD sec Dsk2p Rad23p Uba1p complex (KLMA_30728_ERAD7C_sec_Dsk2p_Rad23p_Uba1p_complex)
   KLMA 30728 misf G6 -> KLMA 30728 misfolding  (cytoplasm)

5482. KLMA_30728_degradation_misfolding_c
   KLMA 30728 misfolding -> KLMA 30728 subunit  (cytoplasm)

5483. r_KLMA_30728_subunit_degradation
   735 ATP + 735 H2O + KLMA 30728 subunit -> 735 H+ + 735 ADP + 735 phosphate + 41 L-glycine + 49 L-serine + 32 L-glutamate + 13 L-glutamine + 14 L-aspartate + 48 L-alanine + 24 L-asparagine + 20 L-arginine + 29 L-threonine + 11 L-cysteine + 9 L-tryptophan + 23 L-methionine + 43 L-leucine + 45 L-valine + 34 L-isoleucine + 29 L-lysine + 23 L-proline + 10 L-histidine + 41 L-phenylalanine + 29 L-tyrosine  (cytoplasm)

5484. KLMA_30728_cycle_accumulation
   KLMA_30728_misf -> KLMA_30728_misf2  (endoplasmic reticulum)

5485. KLMA_30728 Mature (KLMA_30728_Mature)
   KLMA_30728[Golgi] -> KLMA 30728 mature[Golgi]  (Golgi)

5486. KLMA 40003 GPI G6 OG M1 M9 ERAD2B (KLMA_40003_ERAD2B)
   KLMA_40003_GPI_G6_OG_M1_M9_misf -> KLMA_40003_GPI_G6_OG_M1_M9_misf_G1  (endoplasmic reticulum)

5487. KLMA_40003_GPI_G6_OG_M1_M9_Survaliancecplx formation of misfoled protein_Yos9p_Hrd3p_Hrd1p_Usa1p_Der1p (KLMA_40003_ERADL_sec_Cue1p_Ubc6p_Ubc7p_Yos9p_Hrd1p_Hrd3p_Der1p_Usa1p_complex)
   KLMA_40003_GPI_G6_OG_M1_M9_misf_G4 -> KLMA_40003_GPI_G6_OG_M1_M9_misf_G5  (endoplasmic reticulum)

5488. KLMA_40003_degradation_misfolding_c
   KLMA 40003 misfolding -> KLMA 40003 subunit  (cytoplasm)

5489. r_KLMA_40003_subunit_degradation
   596 ATP + 596 H2O + KLMA 40003 subunit -> 596 H+ + 596 ADP + 596 phosphate + 21 L-glycine + 53 L-serine + 17 L-glutamate + 11 L-glutamine + 38 L-aspartate + 40 L-alanine + 37 L-asparagine + 9 L-arginine + 44 L-threonine + L-cysteine + 6 L-tryptophan + 7 L-methionine + 39 L-leucine + 25 L-valine + 24 L-isoleucine + 23 L-lysine + 18 L-proline + 9 L-histidine + 18 L-phenylalanine + 20 L-tyrosine  (cytoplasm)

5490. KLMA 40003 GPI G6 OG M1 M9 cycle accumulation (KLMA_40003_cycle_accumulation)
   KLMA_40003_GPI_G6_OG_M1_M9_misf -> KLMA_40003_GPI_G6_OG_M1_M9_misf2  (endoplasmic reticulum)

5491. KLMA 40003 GPI G6 OG M1 M8 GLNG Golgi N linked glycosylation I sec Och1p complex (KLMA_40003_GLNG_Golgi_N_linked_glycosylation_I_sec_Och1p_complex)
   11 GDP-alpha-D-mannose[Golgi] + KLMA 40003 GPI G6 OG M1 M8[Golgi] -> 11 GDP[Golgi] + KLMA 40003 GPI G6 OG M1 M8 GNG G1[Golgi]  (Golgi)

5492. KLMA 40003 GPI G6 OG M1 M8 GLNG Golgi N linked glycosylation II sec MPOLI complex (KLMA_40003_GLNG_Golgi_N_linked_glycosylation_II_sec_MPOLI_complex)
   11 GDP-alpha-D-mannose[Golgi] + KLMA 40003 GPI G6 OG M1 M8 GNG G1[Golgi] -> 11 GDP[Golgi] + KLMA 40003 GPI G6 OG M1 M8 GNG G2[Golgi]  (Golgi)

5493. KLMA 40003 GPI G6 OG M1 M8 GLNG Golgi N linked glycosylation III sec MPoLII complex (KLMA_40003_GLNG_Golgi_N_linked_glycosylation_III_sec_MPoLII_complex)
   85.8 GDP-alpha-D-mannose[Golgi] + KLMA 40003 GPI G6 OG M1 M8 GNG G2[Golgi] -> 85.8 GDP[Golgi] + KLMA 40003 GPI G6 OG M1 M8 GNG G3[Golgi]  (Golgi)

5494. KLMA 40003 GPI G6 OG M1 M8 GLNG Golgi N linked glycosylation II sec Mnn1p Mnn2p Mnn5p complex (KLMA_40003_GLNG_Golgi_N_linked_glycosylation_II_sec_Mnn1p_Mnn2p_Mnn5p_complex)
   11 GDP-alpha-D-mannose[Golgi] + KLMA 40003 GPI G6 OG M1 M8 GNG G3[Golgi] -> 11 GDP[Golgi] + KLMA 40003 GPI G6 OG M1 M8 GNG G4[Golgi]  (Golgi)

5495. KLMA 40003 GPI G6 OG M1 M8 GNG G4 GLOG Golgi O linked manosylation I sec Kre2p ktr1p ktr3p complex (KLMA_40003_GLOG_Golgi_O_linked_manosylation_I_sec_Kre2p_ktr1p_ktr3p_complex)
   6 GDP-alpha-D-mannose[Golgi] + KLMA 40003 GPI G6 OG M1 M8 GNG G4[Golgi] -> 6 GDP[Golgi] + KLMA 40003 GPI G6 OG M1 M8 GNG G4 GOG G1[Golgi]  (Golgi)

5496. KLMA 40003 GPI G6 OG M1 M8 GNG G4 GLOG Golgi O linked manosylation II sec Mnn1p complex (KLMA_40003_GLOG_Golgi_O_linked_manosylation_II_sec_Mnn1p_complex)
   4 GDP-alpha-D-mannose[Golgi] + KLMA 40003 GPI G6 OG M1 M8 GNG G4 GOG G1[Golgi] -> 4 GDP[Golgi] + KLMA 40003 GPI G6 OG M1 M8 GNG G4 GOG G2[Golgi]  (Golgi)

5497. KLMA_40003_GPI_G6_OG_M1_M8_GNG_G4_GOG_G2 Mature (KLMA_40003_Mature)
   KLMA 40003 GPI G6 OG M1 M8 GNG G4 GOG G2[Golgi] -> KLMA 40003 GPI G6 OG M1 M8 GNG G4 GOG G2 mature[Golgi]  (Golgi)

5498. KLMA_40006_ERAD2B
   KLMA_40006_misf -> KLMA_40006_misf_G1  (endoplasmic reticulum)

5499. KLMA_40006_ER no real function3 (KLMA_40006_ERAD3B)
   KLMA_40006_misf_G1 -> KLMA_40006_misf_G2  (endoplasmic reticulum)

5500. KLMA_40006_ER no real function4 (KLMA_40006_ERAD4B)
   KLMA_40006_misf_G2 -> KLMA_40006_misf_G3  (endoplasmic reticulum)

5501. KLMA 40006 GPImisfoldII (KLMA_40006_ERAD5B)
   KLMA_40006_misf_G3 -> KLMA_40006_misf_G4  (endoplasmic reticulum)

5502. KLMA_40006_Survaliancecplx formation of misfoled protein_Yos9p_Hrd3p_Hrd1p_Usa1p_Der1p (KLMA_40006_ERADL_sec_Cue1p_Ubc6p_Ubc7p_Yos9p_Hrd1p_Hrd3p_Der1p_Usa1p_complex)
   KLMA_40006_misf_G4 -> KLMA_40006_misf_G5  (endoplasmic reticulum)

5503. KLMA 40006 ERAD sec Dsk2p Rad23p Uba1p complex (KLMA_40006_ERAD7C_sec_Dsk2p_Rad23p_Uba1p_complex)
   KLMA 40006 misf G6 -> KLMA 40006 misfolding  (cytoplasm)

5504. KLMA_40006_degradation_misfolding_c
   KLMA 40006 misfolding -> KLMA 40006 subunit  (cytoplasm)

5505. r_KLMA_40006_subunit_degradation
   661 ATP + 661 H2O + KLMA 40006 subunit -> 661 H+ + 661 ADP + 661 phosphate + 39 L-glycine + 43 L-serine + 27 L-glutamate + 12 L-glutamine + 16 L-aspartate + 37 L-alanine + 24 L-asparagine + 20 L-arginine + 32 L-threonine + 9 L-cysteine + 6 L-tryptophan + 14 L-methionine + 54 L-leucine + 27 L-valine + 42 L-isoleucine + 29 L-lysine + 14 L-proline + 3 L-histidine + 32 L-phenylalanine + 30 L-tyrosine  (cytoplasm)

5506. KLMA_40006_cycle_accumulation
   KLMA_40006_misf -> KLMA_40006_misf2  (endoplasmic reticulum)

5507. KLMA_40006 Mature (KLMA_40006_Mature)
   KLMA_40006[Golgi] -> KLMA 40006 mature[Golgi]  (Golgi)

5508. KLMA 40009 M9 ERAD2B (KLMA_40009_ERAD2B)
   KLMA_40009_M9_misf -> KLMA_40009_M9_misf_G1  (endoplasmic reticulum)

5509. KLMA 40009 M9 GPImisfoldII (KLMA_40009_ERAD5B)
   KLMA_40009_M9_misf_G3 -> KLMA_40009_M9_misf_G4  (endoplasmic reticulum)

5510. KLMA_40009_M9_Survaliancecplx formation of misfoled protein_Yos9p_Hrd3p_Hrd1p_Usa1p_Der1p (KLMA_40009_ERADL_sec_Cue1p_Ubc6p_Ubc7p_Yos9p_Hrd1p_Hrd3p_Der1p_Usa1p_complex)
   KLMA_40009_M9_misf_G4 -> KLMA_40009_M9_misf_G5  (endoplasmic reticulum)

5511. KLMA_40009_degradation_misfolding_c
   KLMA 40009 misfolding -> KLMA 40009 subunit  (cytoplasm)

5512. r_KLMA_40009_subunit_degradation
   871 ATP + 871 H2O + KLMA 40009 subunit -> 871 H+ + 871 ADP + 871 phosphate + 53 L-glycine + 65 L-serine + 25 L-glutamate + 9 L-glutamine + 22 L-aspartate + 63 L-alanine + 29 L-asparagine + 19 L-arginine + 38 L-threonine + 10 L-cysteine + 16 L-tryptophan + 15 L-methionine + 66 L-leucine + 58 L-valine + 56 L-isoleucine + 28 L-lysine + 18 L-proline + 9 L-histidine + 50 L-phenylalanine + 22 L-tyrosine  (cytoplasm)

5513. KLMA 40009 M9 cycle accumulation (KLMA_40009_cycle_accumulation)
   KLMA_40009_M9_misf -> KLMA_40009_M9_misf2  (endoplasmic reticulum)

5514. KLMA 40009 M8 GLNG Golgi N linked glycosylation I sec Och1p complex (KLMA_40009_GLNG_Golgi_N_linked_glycosylation_I_sec_Och1p_complex)
   2 GDP-alpha-D-mannose[Golgi] + KLMA 40009 M8[Golgi] -> 2 GDP[Golgi] + KLMA 40009 M8 GNG G1[Golgi]  (Golgi)

5515. KLMA 40009 M8 GLNG Golgi N linked glycosylation II sec MPOLI complex (KLMA_40009_GLNG_Golgi_N_linked_glycosylation_II_sec_MPOLI_complex)
   2 GDP-alpha-D-mannose[Golgi] + KLMA 40009 M8 GNG G1[Golgi] -> 2 GDP[Golgi] + KLMA 40009 M8 GNG G2[Golgi]  (Golgi)

5516. KLMA 40009 M8 GLNG Golgi N linked glycosylation III sec MPoLII complex (KLMA_40009_GLNG_Golgi_N_linked_glycosylation_III_sec_MPoLII_complex)
   15.6 GDP-alpha-D-mannose[Golgi] + KLMA 40009 M8 GNG G2[Golgi] -> 15.6 GDP[Golgi] + KLMA 40009 M8 GNG G3[Golgi]  (Golgi)

5517. KLMA 40009 M8 GLNG Golgi N linked glycosylation II sec Mnn1p Mnn2p Mnn5p complex (KLMA_40009_GLNG_Golgi_N_linked_glycosylation_II_sec_Mnn1p_Mnn2p_Mnn5p_complex)
   2 GDP-alpha-D-mannose[Golgi] + KLMA 40009 M8 GNG G3[Golgi] -> 2 GDP[Golgi] + KLMA 40009 M8 GNG G4[Golgi]  (Golgi)

5518. KLMA_40009_M8_GNG_G4 Mature (KLMA_40009_Mature)
   KLMA 40009 M8 GNG G4[Golgi] -> KLMA 40009 M8 GNG G4 mature[Golgi]  (Golgi)

5519. KLMA 40019 M9 ERAD2B (KLMA_40019_ERAD2B)
   KLMA_40019_M9_misf -> KLMA_40019_M9_misf_G1  (endoplasmic reticulum)

5520. KLMA 40019 M9 GPImisfoldII (KLMA_40019_ERAD5B)
   KLMA_40019_M9_misf_G3 -> KLMA_40019_M9_misf_G4  (endoplasmic reticulum)

5521. KLMA_40019_M9_Survaliancecplx formation of misfoled protein_Yos9p_Hrd3p_Hrd1p_Usa1p_Der1p (KLMA_40019_ERADL_sec_Cue1p_Ubc6p_Ubc7p_Yos9p_Hrd1p_Hrd3p_Der1p_Usa1p_complex)
   KLMA_40019_M9_misf_G4 -> KLMA_40019_M9_misf_G5  (endoplasmic reticulum)

5522. KLMA_40019_degradation_misfolding_c
   KLMA 40019 misfolding -> KLMA 40019 subunit  (cytoplasm)

5523. r_KLMA_40019_subunit_degradation
   702 ATP + 702 H2O + KLMA 40019 subunit -> 702 H+ + 702 ADP + 702 phosphate + 27 L-glycine + 44 L-serine + 24 L-glutamate + 18 L-glutamine + 17 L-aspartate + 38 L-alanine + 26 L-asparagine + 12 L-arginine + 35 L-threonine + 9 L-cysteine + 13 L-tryptophan + 10 L-methionine + 59 L-leucine + 43 L-valine + 51 L-isoleucine + 32 L-lysine + 19 L-proline + 6 L-histidine + 36 L-phenylalanine + 22 L-tyrosine  (cytoplasm)

5524. KLMA 40019 M9 cycle accumulation (KLMA_40019_cycle_accumulation)
   KLMA_40019_M9_misf -> KLMA_40019_M9_misf2  (endoplasmic reticulum)

5525. KLMA 40019 M8 GLNG Golgi N linked glycosylation I sec Och1p complex (KLMA_40019_GLNG_Golgi_N_linked_glycosylation_I_sec_Och1p_complex)
   6 GDP-alpha-D-mannose[Golgi] + KLMA 40019 M8[Golgi] -> 6 GDP[Golgi] + KLMA 40019 M8 GNG G1[Golgi]  (Golgi)

5526. KLMA 40019 M8 GLNG Golgi N linked glycosylation II sec MPOLI complex (KLMA_40019_GLNG_Golgi_N_linked_glycosylation_II_sec_MPOLI_complex)
   6 GDP-alpha-D-mannose[Golgi] + KLMA 40019 M8 GNG G1[Golgi] -> 6 GDP[Golgi] + KLMA 40019 M8 GNG G2[Golgi]  (Golgi)

5527. KLMA 40019 M8 GLNG Golgi N linked glycosylation III sec MPoLII complex (KLMA_40019_GLNG_Golgi_N_linked_glycosylation_III_sec_MPoLII_complex)
   46.8 GDP-alpha-D-mannose[Golgi] + KLMA 40019 M8 GNG G2[Golgi] -> 46.8 GDP[Golgi] + KLMA 40019 M8 GNG G3[Golgi]  (Golgi)

5528. KLMA 40019 M8 GLNG Golgi N linked glycosylation II sec Mnn1p Mnn2p Mnn5p complex (KLMA_40019_GLNG_Golgi_N_linked_glycosylation_II_sec_Mnn1p_Mnn2p_Mnn5p_complex)
   6 GDP-alpha-D-mannose[Golgi] + KLMA 40019 M8 GNG G3[Golgi] -> 6 GDP[Golgi] + KLMA 40019 M8 GNG G4[Golgi]  (Golgi)

5529. KLMA_40019_M8_GNG_G4 Mature (KLMA_40019_Mature)
   KLMA 40019 M8 GNG G4[Golgi] -> KLMA 40019 M8 GNG G4 mature[Golgi]  (Golgi)

5530. KLMA_40047 folding into m (KLMA_40047_folding_m)
   KLMA 40047 peptide -> KLMA 40047 folding  (mitochondrion)

5531. KLMA_40047 Misfolding (KLMA_40047_misfold_m)
   KLMA 40047 folding -> KLMA 40047 misfolding  (mitochondrion)

5532. KLMA_40047 Misfolding (KLMA_40047_degradation_misfolding_m)
   KLMA 40047 misfolding -> KLMA 40047 subunit  (mitochondrion)

5533. KLMA 40070 GPI G6 M9 ERAD2B (KLMA_40070_ERAD2B)
   KLMA_40070_GPI_G6_M9_misf -> KLMA_40070_GPI_G6_M9_misf_G1  (endoplasmic reticulum)

5534. KLMA_40070_GPI_G6_M9_Survaliancecplx formation of misfoled protein_Yos9p_Hrd3p_Hrd1p_Usa1p_Der1p (KLMA_40070_ERADL_sec_Cue1p_Ubc6p_Ubc7p_Yos9p_Hrd1p_Hrd3p_Der1p_Usa1p_complex)
   KLMA_40070_GPI_G6_M9_misf_G4 -> KLMA_40070_GPI_G6_M9_misf_G5  (endoplasmic reticulum)

5535. KLMA_40070_degradation_misfolding_c
   KLMA 40070 misfolding -> KLMA 40070 subunit  (cytoplasm)

5536. r_KLMA_40070_subunit_degradation
   600 ATP + 600 H2O + KLMA 40070 subunit -> 600 H+ + 600 ADP + 600 phosphate + 29 L-glycine + 40 L-serine + 19 L-glutamate + 11 L-glutamine + 14 L-aspartate + 40 L-alanine + 13 L-asparagine + 7 L-arginine + 27 L-threonine + 7 L-cysteine + 5 L-tryptophan + 11 L-methionine + 58 L-leucine + 41 L-valine + 47 L-isoleucine + 22 L-lysine + 18 L-proline + 6 L-histidine + 29 L-phenylalanine + 19 L-tyrosine  (cytoplasm)

5537. KLMA 40070 GPI G6 M9 cycle accumulation (KLMA_40070_cycle_accumulation)
   KLMA_40070_GPI_G6_M9_misf -> KLMA_40070_GPI_G6_M9_misf2  (endoplasmic reticulum)

5538. KLMA 40070 GPI G6 M8 GLNG Golgi N linked glycosylation I sec Och1p complex (KLMA_40070_GLNG_Golgi_N_linked_glycosylation_I_sec_Och1p_complex)
   4 GDP-alpha-D-mannose[Golgi] + KLMA 40070 GPI G6 M8[Golgi] -> 4 GDP[Golgi] + KLMA 40070 GPI G6 M8 GNG G1[Golgi]  (Golgi)

5539. KLMA 40070 GPI G6 M8 GLNG Golgi N linked glycosylation II sec MPOLI complex (KLMA_40070_GLNG_Golgi_N_linked_glycosylation_II_sec_MPOLI_complex)
   4 GDP-alpha-D-mannose[Golgi] + KLMA 40070 GPI G6 M8 GNG G1[Golgi] -> 4 GDP[Golgi] + KLMA 40070 GPI G6 M8 GNG G2[Golgi]  (Golgi)

5540. KLMA 40070 GPI G6 M8 GLNG Golgi N linked glycosylation III sec MPoLII complex (KLMA_40070_GLNG_Golgi_N_linked_glycosylation_III_sec_MPoLII_complex)
   31.2 GDP-alpha-D-mannose[Golgi] + KLMA 40070 GPI G6 M8 GNG G2[Golgi] -> 31.2 GDP[Golgi] + KLMA 40070 GPI G6 M8 GNG G3[Golgi]  (Golgi)

5541. KLMA 40070 GPI G6 M8 GLNG Golgi N linked glycosylation II sec Mnn1p Mnn2p Mnn5p complex (KLMA_40070_GLNG_Golgi_N_linked_glycosylation_II_sec_Mnn1p_Mnn2p_Mnn5p_complex)
   4 GDP-alpha-D-mannose[Golgi] + KLMA 40070 GPI G6 M8 GNG G3[Golgi] -> 4 GDP[Golgi] + KLMA 40070 GPI G6 M8 GNG G4[Golgi]  (Golgi)

5542. KLMA_40070_GPI_G6_M8_GNG_G4 Mature (KLMA_40070_Mature)
   KLMA 40070 GPI G6 M8 GNG G4[Golgi] -> KLMA 40070 GPI G6 M8 GNG G4 mature[Golgi]  (Golgi)

5543. KLMA_40083 folding into p (KLMA_40083_folding_p)
   KLMA 40083 peptide -> KLMA 40083 folding  (peroxisome)

5544. KLMA_40083 Misfolding (KLMA_40083_misfold_p)
   KLMA 40083 folding -> KLMA 40083 misfolding  (peroxisome)

5545. KLMA_40083 Misfolding (KLMA_40083_degradation_misfolding_p)
   KLMA 40083 misfolding -> KLMA 40083 subunit  (peroxisome)

5546. KLMA 40084 M9 ERAD2B (KLMA_40084_ERAD2B)
   KLMA_40084_M9_misf -> KLMA_40084_M9_misf_G1  (endoplasmic reticulum)

5547. KLMA 40084 M9 GPImisfoldII (KLMA_40084_ERAD5B)
   KLMA_40084_M9_misf_G3 -> KLMA_40084_M9_misf_G4  (endoplasmic reticulum)

5548. KLMA_40084_M9_Survaliancecplx formation of misfoled protein_Yos9p_Hrd3p_Hrd1p_Usa1p_Der1p (KLMA_40084_ERADL_sec_Cue1p_Ubc6p_Ubc7p_Yos9p_Hrd1p_Hrd3p_Der1p_Usa1p_complex)
   KLMA_40084_M9_misf_G4 -> KLMA_40084_M9_misf_G5  (endoplasmic reticulum)

5549. KLMA_40084_degradation_misfolding_c
   KLMA 40084 misfolding -> KLMA 40084 subunit  (cytoplasm)

5550. r_KLMA_40084_subunit_degradation
   712 ATP + 712 H2O + KLMA 40084 subunit -> 712 H+ + 712 ADP + 712 phosphate + 44 L-glycine + 65 L-serine + 10 L-glutamate + 20 L-glutamine + 18 L-aspartate + 26 L-alanine + 14 L-asparagine + 17 L-arginine + 39 L-threonine + 11 L-cysteine + 11 L-tryptophan + 14 L-methionine + 83 L-leucine + 42 L-valine + 40 L-isoleucine + 17 L-lysine + 19 L-proline + 11 L-histidine + 33 L-phenylalanine + 15 L-tyrosine  (cytoplasm)

5551. KLMA 40084 M9 cycle accumulation (KLMA_40084_cycle_accumulation)
   KLMA_40084_M9_misf -> KLMA_40084_M9_misf2  (endoplasmic reticulum)

5552. KLMA 40084 M8 GLNG Golgi N linked glycosylation I sec Och1p complex (KLMA_40084_GLNG_Golgi_N_linked_glycosylation_I_sec_Och1p_complex)
   4 GDP-alpha-D-mannose[Golgi] + KLMA 40084 M8[Golgi] -> 4 GDP[Golgi] + KLMA 40084 M8 GNG G1[Golgi]  (Golgi)

5553. KLMA 40084 M8 GLNG Golgi N linked glycosylation II sec MPOLI complex (KLMA_40084_GLNG_Golgi_N_linked_glycosylation_II_sec_MPOLI_complex)
   4 GDP-alpha-D-mannose[Golgi] + KLMA 40084 M8 GNG G1[Golgi] -> 4 GDP[Golgi] + KLMA 40084 M8 GNG G2[Golgi]  (Golgi)

5554. KLMA 40084 M8 GLNG Golgi N linked glycosylation III sec MPoLII complex (KLMA_40084_GLNG_Golgi_N_linked_glycosylation_III_sec_MPoLII_complex)
   31.2 GDP-alpha-D-mannose[Golgi] + KLMA 40084 M8 GNG G2[Golgi] -> 31.2 GDP[Golgi] + KLMA 40084 M8 GNG G3[Golgi]  (Golgi)

5555. KLMA 40084 M8 GLNG Golgi N linked glycosylation II sec Mnn1p Mnn2p Mnn5p complex (KLMA_40084_GLNG_Golgi_N_linked_glycosylation_II_sec_Mnn1p_Mnn2p_Mnn5p_complex)
   4 GDP-alpha-D-mannose[Golgi] + KLMA 40084 M8 GNG G3[Golgi] -> 4 GDP[Golgi] + KLMA 40084 M8 GNG G4[Golgi]  (Golgi)

5556. KLMA_40084_M8_GNG_G4 Mature (KLMA_40084_Mature)
   KLMA 40084 M8 GNG G4[Golgi] -> KLMA 40084 M8 GNG G4 mature[Golgi]  (Golgi)

5557. KLMA 40087 OG M1 M9 ERAD2B (KLMA_40087_ERAD2B)
   KLMA_40087_OG_M1_M9_misf -> KLMA_40087_OG_M1_M9_misf_G1  (endoplasmic reticulum)

5558. KLMA 40087 OG M1 M9 GPImisfoldII (KLMA_40087_ERAD5B)
   KLMA_40087_OG_M1_M9_misf_G3 -> KLMA_40087_OG_M1_M9_misf_G4  (endoplasmic reticulum)

5559. KLMA_40087_OG_M1_M9_Survaliancecplx formation of misfoled protein_Yos9p_Hrd3p_Hrd1p_Usa1p_Der1p (KLMA_40087_ERADL_sec_Cue1p_Ubc6p_Ubc7p_Yos9p_Hrd1p_Hrd3p_Der1p_Usa1p_complex)
   KLMA_40087_OG_M1_M9_misf_G4 -> KLMA_40087_OG_M1_M9_misf_G5  (endoplasmic reticulum)

5560. KLMA_40087_degradation_misfolding_c
   KLMA 40087 misfolding -> KLMA 40087 subunit  (cytoplasm)

5561. r_KLMA_40087_subunit_degradation
   777 ATP + 777 H2O + KLMA 40087 subunit -> 777 H+ + 777 ADP + 777 phosphate + 40 L-glycine + 47 L-serine + 18 L-glutamate + 24 L-glutamine + 20 L-aspartate + 59 L-alanine + 11 L-asparagine + 23 L-arginine + 37 L-threonine + 9 L-cysteine + 21 L-tryptophan + 13 L-methionine + 63 L-leucine + 53 L-valine + 41 L-isoleucine + 26 L-lysine + 23 L-proline + 8 L-histidine + 31 L-phenylalanine + 32 L-tyrosine  (cytoplasm)

5562. KLMA 40087 OG M1 M9 cycle accumulation (KLMA_40087_cycle_accumulation)
   KLMA_40087_OG_M1_M9_misf -> KLMA_40087_OG_M1_M9_misf2  (endoplasmic reticulum)

5563. KLMA 40087 OG M1 M8 GLNG Golgi N linked glycosylation I sec Och1p complex (KLMA_40087_GLNG_Golgi_N_linked_glycosylation_I_sec_Och1p_complex)
   GDP-alpha-D-mannose[Golgi] + KLMA 40087 OG M1 M8[Golgi] -> GDP[Golgi] + KLMA 40087 OG M1 M8 GNG G1[Golgi]  (Golgi)

5564. KLMA 40087 OG M1 M8 GLNG Golgi N linked glycosylation II sec MPOLI complex (KLMA_40087_GLNG_Golgi_N_linked_glycosylation_II_sec_MPOLI_complex)
   GDP-alpha-D-mannose[Golgi] + KLMA 40087 OG M1 M8 GNG G1[Golgi] -> GDP[Golgi] + KLMA 40087 OG M1 M8 GNG G2[Golgi]  (Golgi)

5565. KLMA 40087 OG M1 M8 GLNG Golgi N linked glycosylation III sec MPoLII complex (KLMA_40087_GLNG_Golgi_N_linked_glycosylation_III_sec_MPoLII_complex)
   7.8 GDP-alpha-D-mannose[Golgi] + KLMA 40087 OG M1 M8 GNG G2[Golgi] -> 7.8 GDP[Golgi] + KLMA 40087 OG M1 M8 GNG G3[Golgi]  (Golgi)

5566. KLMA 40087 OG M1 M8 GLNG Golgi N linked glycosylation II sec Mnn1p Mnn2p Mnn5p complex (KLMA_40087_GLNG_Golgi_N_linked_glycosylation_II_sec_Mnn1p_Mnn2p_Mnn5p_complex)
   GDP-alpha-D-mannose[Golgi] + KLMA 40087 OG M1 M8 GNG G3[Golgi] -> GDP[Golgi] + KLMA 40087 OG M1 M8 GNG G4[Golgi]  (Golgi)

5567. KLMA 40087 OG M1 M8 GNG G4 GLOG Golgi O linked manosylation I sec Kre2p ktr1p ktr3p complex (KLMA_40087_GLOG_Golgi_O_linked_manosylation_I_sec_Kre2p_ktr1p_ktr3p_complex)
   3 GDP-alpha-D-mannose[Golgi] + KLMA 40087 OG M1 M8 GNG G4[Golgi] -> 3 GDP[Golgi] + KLMA 40087 OG M1 M8 GNG G4 GOG G1[Golgi]  (Golgi)

5568. KLMA 40087 OG M1 M8 GNG G4 GLOG Golgi O linked manosylation II sec Mnn1p complex (KLMA_40087_GLOG_Golgi_O_linked_manosylation_II_sec_Mnn1p_complex)
   2 GDP-alpha-D-mannose[Golgi] + KLMA 40087 OG M1 M8 GNG G4 GOG G1[Golgi] -> 2 GDP[Golgi] + KLMA 40087 OG M1 M8 GNG G4 GOG G2[Golgi]  (Golgi)

5569. KLMA_40087_OG_M1_M8_GNG_G4_GOG_G2 Mature (KLMA_40087_Mature)
   KLMA 40087 OG M1 M8 GNG G4 GOG G2[Golgi] -> KLMA 40087 OG M1 M8 GNG G4 GOG G2 mature[Golgi]  (Golgi)

5570. KLMA_40096_ERAD2B
   KLMA_40096_misf -> KLMA_40096_misf_G1  (endoplasmic reticulum)

5571. KLMA_40096_ER no real function3 (KLMA_40096_ERAD3B)
   KLMA_40096_misf_G1 -> KLMA_40096_misf_G2  (endoplasmic reticulum)

5572. KLMA_40096_ER no real function4 (KLMA_40096_ERAD4B)
   KLMA_40096_misf_G2 -> KLMA_40096_misf_G3  (endoplasmic reticulum)

5573. KLMA 40096 GPImisfoldII (KLMA_40096_ERAD5B)
   KLMA_40096_misf_G3 -> KLMA_40096_misf_G4  (endoplasmic reticulum)

5574. KLMA_40096_Survaliancecplx formation of misfoled protein_Yos9p_Hrd3p_Hrd1p_Usa1p_Der1p (KLMA_40096_ERADL_sec_Cue1p_Ubc6p_Ubc7p_Yos9p_Hrd1p_Hrd3p_Der1p_Usa1p_complex)
   KLMA_40096_misf_G4 -> KLMA_40096_misf_G5  (endoplasmic reticulum)

5575. KLMA 40096 ERAD sec Dsk2p Rad23p Uba1p complex (KLMA_40096_ERAD7C_sec_Dsk2p_Rad23p_Uba1p_complex)
   KLMA 40096 misf G6 -> KLMA 40096 misfolding  (cytoplasm)

5576. KLMA_40096_degradation_misfolding_c
   KLMA 40096 misfolding -> KLMA 40096 subunit  (cytoplasm)

5577. r_KLMA_40096_subunit_degradation
   748 ATP + 748 H2O + KLMA 40096 subunit -> 748 H+ + 748 ADP + 748 phosphate + 45 L-glycine + 38 L-serine + 22 L-glutamate + 14 L-glutamine + 19 L-aspartate + 50 L-alanine + 22 L-asparagine + 20 L-arginine + 33 L-threonine + 7 L-cysteine + 8 L-tryptophan + 15 L-methionine + 53 L-leucine + 38 L-valine + 51 L-isoleucine + 17 L-lysine + 37 L-proline + 10 L-histidine + 48 L-phenylalanine + 30 L-tyrosine  (cytoplasm)

5578. KLMA_40096_cycle_accumulation
   KLMA_40096_misf -> KLMA_40096_misf2  (endoplasmic reticulum)

5579. KLMA_40096 Mature (KLMA_40096_Mature)
   KLMA_40096[Golgi] -> KLMA 40096 mature[Golgi]  (Golgi)

5580. KLMA_40103_ERAD2B
   KLMA_40103_misf -> KLMA_40103_misf_G1  (endoplasmic reticulum)

5581. KLMA_40103_ER no real function3 (KLMA_40103_ERAD3B)
   KLMA_40103_misf_G1 -> KLMA_40103_misf_G2  (endoplasmic reticulum)

5582. KLMA_40103_ER no real function4 (KLMA_40103_ERAD4B)
   KLMA_40103_misf_G2 -> KLMA_40103_misf_G3  (endoplasmic reticulum)

5583. KLMA 40103 GPImisfoldII (KLMA_40103_ERAD5B)
   KLMA_40103_misf_G3 -> KLMA_40103_misf_G4  (endoplasmic reticulum)

5584. KLMA 40103 sec Cue1p Ubc6p Ubc7p Hrd1p Hrd3p Der1p complex (KLMA_40103_ERADM_sec_Cue1p_Ubc6p_Ubc7p_Hrd1p_Hrd3p_Der1p_complex)
   KLMA_40103_misf_G4 -> KLMA_40103_misf_G5  (endoplasmic reticulum)

5585. KLMA_40103_ERADM2_sec_Cue1p_Ubc6p_Ubc7p_Doa10p_complex
   KLMA_40103_misf_G4 -> KLMA_40103_misf_G5  (endoplasmic reticulum)

5586. KLMA 40103 ERAD sec Dsk2p Rad23p Uba1p complex (KLMA_40103_ERAD7C_sec_Dsk2p_Rad23p_Uba1p_complex)
   KLMA 40103 misf G6 -> KLMA 40103 misfolding  (cytoplasm)

5587. KLMA_40103_degradation_misfolding_c
   KLMA 40103 misfolding -> KLMA 40103 subunit  (cytoplasm)

5588. r_KLMA_40103_subunit_degradation
   1163 ATP + 1163 H2O + KLMA 40103 subunit -> 1163 H+ + 1163 ADP + 1163 phosphate + 48 L-glycine + 78 L-serine + 33 L-glutamate + 25 L-glutamine + 47 L-aspartate + 46 L-alanine + 52 L-asparagine + 30 L-arginine + 55 L-threonine + 15 L-cysteine + 23 L-tryptophan + 18 L-methionine + 79 L-leucine + 69 L-valine + 55 L-isoleucine + 56 L-lysine + 30 L-proline + 27 L-histidine + 63 L-phenylalanine + 47 L-tyrosine  (cytoplasm)

5589. KLMA_40103_cycle_accumulation
   KLMA_40103_misf -> KLMA_40103_misf2  (endoplasmic reticulum)

5590. KLMA_40103 Mature (KLMA_40103_Mature)
   KLMA_40103[Golgi] -> KLMA 40103 mature[Golgi]  (Golgi)

5591. KLMA_40110 folding into m (KLMA_40110_folding_m)
   KLMA 40110 peptide -> KLMA 40110 folding  (mitochondrion)

5592. KLMA_40110 Misfolding (KLMA_40110_misfold_m)
   KLMA 40110 folding -> KLMA 40110 misfolding  (mitochondrion)

5593. KLMA_40110 Misfolding (KLMA_40110_degradation_misfolding_m)
   KLMA 40110 misfolding -> KLMA 40110 subunit  (mitochondrion)

5594. KLMA_40111_ERAD2B
   KLMA_40111_misf -> KLMA_40111_misf_G1  (endoplasmic reticulum)

5595. KLMA_40111_ER no real function3 (KLMA_40111_ERAD3B)
   KLMA_40111_misf_G1 -> KLMA_40111_misf_G2  (endoplasmic reticulum)

5596. KLMA_40111_ER no real function4 (KLMA_40111_ERAD4B)
   KLMA_40111_misf_G2 -> KLMA_40111_misf_G3  (endoplasmic reticulum)

5597. KLMA 40111 GPImisfoldII (KLMA_40111_ERAD5B)
   KLMA_40111_misf_G3 -> KLMA_40111_misf_G4  (endoplasmic reticulum)

5598. KLMA_40111_Survaliancecplx formation of misfoled protein_Yos9p_Hrd3p_Hrd1p_Usa1p_Der1p (KLMA_40111_ERADL_sec_Cue1p_Ubc6p_Ubc7p_Yos9p_Hrd1p_Hrd3p_Der1p_Usa1p_complex)
   KLMA_40111_misf_G4 -> KLMA_40111_misf_G5  (endoplasmic reticulum)